# Pentose and glucuronate interconversions - Acidithiobacillus ferrooxidans ATCC 23270
KEGG pathway afr00040
Organism: Acidithiobacillus ferrooxidans ATCC 23270 (Prokaryotes > Bacteria > other Pseudomonadota > Acidithiobacillus)
Derived from the reference map by orthology, which does not show that the pathway is active here.
Class: Metabolism > Carbohydrate metabolism

## Reactions
- UDP-glucose <=> UDP-glucuronate. UDP-glucose + H2O + 2 NAD+ <=> UDP-glucuronate + 2 NADH + 2 H+ (R00286, EC 1.1.1.22). Catalysed by UDPglucose 6-dehydrogenase: AFE_0618, AFE_1343, AFE_1405.
- D-Glucose 1-phosphate => UDP-glucose. UTP + D-Glucose 1-phosphate <=> Diphosphate + UDP-glucose (R00289, EC 2.7.7.9). Catalysed by UTP--glucose-1-phosphate uridylyltransferase: galU (AFE_0445).
- D-Ribulose 5-phosphate <=> D-Xylulose 5-phosphate (R01529, EC 5.1.3.1). Catalysed by ribulose-phosphate 3-epimerase: rpe (AFE_3247).
